Cardiolipin Biosynthesis CL(20:3(11Z,14Z,17Z)/18:2(9Z,12Z)/18:1(9Z)/18:1(9Z)) (SMP0324682)

Organism: Mus musculus
Category: Metabolite Pathway / Metabolic

Description
Cardiolipin (CL) is an important component of the inner mitochondrial membrane where it constitutes about 20% of the total lipid composition. It is essential for the optimal function of numerous enzymes that are involved in mitochondrial energy metabolism (Wikipedia). Cardiolipin biosynthesis occurs mainly in the mitochondria, but there also exists an alternative synthesis route for CDP-diacylglycerol that takes place in the endoplasmic reticulum. This second route may supplement this pathway. All membrane-localized enzymes are coloured dark green in the image. First, dihydroxyacetone phosphate (or glycerone phosphate) from glycolysis is used by the cytosolic enzyme glycerol-3-phosphate dehydrogenase [NAD(+)] to synthesize sn-glycerol 3-phosphate. Second, the mitochondrial outer membrane enzyme glycerol-3-phosphate acyltransferase esterifies an acyl-group to the sn-1 position of sn-glycerol 3-phosphate to form 1-acyl-sn-glycerol 3-phosphate (lysophosphatidic acid or LPA). Third, the enzyme 1-acyl-sn-glycerol-3-phosphate acyltransferase converts LPA into phosphatidic acid (PA or 1,2-diacyl-sn-glycerol 3-phosphate) by esterifying an acyl-group to the sn-2 position of the glycerol backbone. PA is then transferred to the inner mitochondrial membrane to continue cardiolipin synthesis. Fourth, magnesium-dependent phosphatidate cytidylyltransferase catalyzes the conversion of PA into CDP-diacylglycerol. Fifth, CDP-diacylglycerol--glycerol-3-phosphate 3-phosphatidyltransferase synthesizes phosphatidylglycerophosphate (PGP). Sixth, phosphatidylglycerophosphatase and protein-tyrosine phosphatase dephosphorylates PGP to form phosphatidylglycerol (PG). Last, cardiolipin synthase catalyzes the synthesis of cardiolipin by transferring a phosphatidyl group from a second CDP-diacylglycerol to PG. It requires a divalent metal cation cofactor.

Proteins
Glycerol-3-phosphate dehydrogenase [NAD(+)], cytoplasmic (Gpd1, P13707); Glycerol-3-phosphate dehydrogenase [NAD(+)], cytoplasmic (Gpd1, Q5DTS5); 1-Acyl-sn-glycerol-3-phosphate acyltransferase epsilon (Agpat5, Q9D1E8); 1-acyl-sn-glycerol-3-phosphate acyltransferase epsilon (Agpat5, Q8CGN6); Phosphatidate cytidylyltransferase 2 (Cds2, Q99L43); Phosphatidate cytidylyltransferase 2 (Cds2, Q6NSU1); CDP-diacylglycerol--glycerol-3-phosphate 3-phosphatidyltransferase, mitochondrial (Pgs1, Q8BHF7); CDP-diacylglycerol--glycerol-3-phosphate 3-phosphatidyltransferase, mitochondrial (Pgs1, Q8R4R7); Phosphatidylglycerophosphatase and protein-tyrosine phosphatase 1 (Ptpmt1, Q66GT5); Phosphatidylglycerophosphatase and protein-tyrosine phosphatase 1 (Ptpmt1, Q9D622); Glycerol-3-phosphate acyltransferase; Cardiolipin synthase

Genes in the diagram
Gpam, Crls1

Metabolites
CDP-DG(18:1(9Z)/18:1(9Z)); Coenzyme A; Cytidine monophosphate; Cytidine triphosphate; Dihydroxyacetone phosphate; Eicosatrienoyl-CoA; Glycerol 3-phosphate; Hydrogen Ion; Linoleoyl-CoA; NAD; NADH; PG(16:0/16:0); Phosphate; Pyrophosphate; Water

Reactions among these elements
1. Dihydroxyacetone phosphate + NADH => Glycerol 3-phosphate + NAD; catalysed by Glycerol-3-phosphate dehydrogenase [NAD(+)], cytoplasmic (Gpd1)

References
PMID 3027100, PMID 3755721, PMID 3015943, PMID 1721057, PMID 16682971, PMID 16141072